A KEGG organism pathway
Organism: Vibrio sp. BS-M-Sm-2
Derived from the reference map by orthology, which does not show that the pathway is active here.
Only part of this genome's gene assignments is listed here.

## Reactions
  L-Methionine => S-Adenosyl-L-methionine. Orthophosphate + Diphosphate + S-Adenosyl-L-methionine <=> ATP + L-Methionine + H2O (R00177, EC 2.5.1.6). Catalysed by S-adenosylmethionine synthetase: metK (ACJ3Y0_10990).
  5'-Methylthioadenosine => 5-Methylthio-D-ribose. 5'-Methylthioadenosine + H2O <=> Adenine + 5-Methylthio-D-ribose (R01401, EC 3.2.2.9). Catalysed by adenosylhomocysteine nucleosidase: mtnN (ACJ3Y0_06125).
  L-Aspartate => 4-Phospho-L-aspartate. ATP + L-Aspartate <=> ADP + 4-Phospho-L-aspartate (R00480, EC 2.7.2.4). Catalysed by aspartate kinase: lysC (ACJ3Y0_06895); bifunctional aspartokinase / homoserine dehydrogenase 1: thrA (ACJ3Y0_06055).
  L-Aspartate 4-semialdehyde <=> L-Homoserine. L-Homoserine + NAD+ <=> L-Aspartate 4-semialdehyde + NADH + H+ (R01773, EC 1.1.1.3). Catalysed by bifunctional aspartokinase / homoserine dehydrogenase 1: thrA.
  L-Aspartate 4-semialdehyde <=> L-Homoserine. L-Homoserine + NADP+ <=> L-Aspartate 4-semialdehyde + NADPH + H+ (R01775, EC 1.1.1.3). Catalysed by bifunctional aspartokinase / homoserine dehydrogenase 1: thrA.
  L-Homoserine => O-Phospho-L-homoserine. ATP + L-Homoserine <=> ADP + O-Phospho-L-homoserine (R01771, EC 2.7.1.39). Catalysed by homoserine kinase: thrB (ACJ3Y0_06050).
  S-Adenosyl-L-homocysteine => S-Ribosyl-L-homocysteine. S-Adenosyl-L-homocysteine + H2O <=> S-Ribosyl-L-homocysteine + Adenine (R00194, EC 3.2.2.9). Catalysed by adenosylhomocysteine nucleosidase: mtnN.
  L-Serine <=> O-Acetyl-L-serine. L-Serine + Acetyl-CoA <=> O-Acetyl-L-serine + CoA (R00586, EC 2.3.1.30). Catalysed by serine O-acetyltransferase: cysE (ACJ3Y0_07580).
  (S)-2-Aminobutanoate => gamma-L-Glutamyl-L-2-aminobutyrate. ATP + L-Glutamate + (S)-2-Aminobutanoate <=> ADP + Orthophosphate + gamma-L-Glutamyl-L-2-aminobutyrate (R10993, EC 6.3.2.2). Catalysed by glutamate---cysteine ligase: gshA (ACJ3Y0_11340).

Name of this pathway: Cysteine and methionine metabolism - Vibrio sp. BS-M-Sm-2
KEGG pathway vibr00270
Class: Metabolism > Amino acid metabolism
